One subsystem of A1 (SystemsBioinformatics/pub-data), a genome-scale metabolic model of an organism or community that the file does not name: 12 reactions and 5 genes.

1. 1-tetradecanoyl-sn-glycerol 3-phosphate O-acyltransferase (n-C12:0), EC 2.3.1.51
   1-dodecanoyl-sn-glycerol 3-phosphate + Dodecanoyl-ACP (n-C12:0ACP) => 1,2-didodecanoyl-sn-glycerol 3-phosphate + Acyl carrier protein  (cytosol)
   Genes: BP0036

2. 1-tetradecanoyl-sn-glycerol 3-phosphate O-acyltransferase (n-C14:0), EC 2.3.1.51
   1-tetradecanoyl-sn-glycerol 3-phosphate + Myristoyl-ACP (n-C14:0ACP) => 1,2-ditetradecanoyl-sn-glycerol 3-phosphate + Acyl carrier protein  (cytosol)
   Genes: BP0036

3. 1-tetradec-7-enoyl-sn-glycerol 3-phosphate O-acyltransferase (n-C14:1), EC 2.3.1.51
   1-tetradec-7-enoyl-sn-glycerol 3-phosphate + Cis-tetradec-7-enoyl-[acyl-carrier protein] (n-C14:1) => Acyl carrier protein + 1,2-ditetradec-7-enoyl-sn-glycerol 3-phosphate  (cytosol)
   Genes: BP0036

4. 1-hexadecanoyl-sn-glycerol 3-phosphate O-acyltransferase (n-C16:0), EC 2.3.1.51
   1-hexadecanoyl-sn-glycerol 3-phosphate + Palmitoyl-ACP (n-C16:0ACP) => Acyl carrier protein + 1,2-dihexadecanoyl-sn-glycerol 3-phosphate  (cytosol)
   Genes: BP0036

5. 1-octadecanoyl-sn-glycerol 3-phosphate O-acyltransferase (n-C18:0), EC 2.3.1.51
   1-octadecanoyl-sn-glycerol 3-phosphate + Octadecanoyl-ACP (n-C18:0ACP) => 1,2-dioctadecanoyl-sn-glycerol 3-phosphate + Acyl carrier protein  (cytosol)
   Genes: BP0036

6. 1-octadec-7-enoyl-sn-glycerol 3-phosphate O-acyltransferase (n-C18:1), EC 2.3.1.51
   1-octadec-11-enoyl-sn-glycerol 3-phosphate + Cis-octadec-11-enoyl-[acyl-carrier protein] (n-C18:1) => Acyl carrier protein + 1,2-dioctadec-11-enoyl-sn-glycerol 3-phosphate  (cytosol)
   Genes: BP0036

7. Alcohol dehydrogenase (glycerol), EC 1.1.1.21, 1.1.1.72
   D-Glyceraldehyde + H+ + NADH <=> NAD+ + Glycerol  (cytosol)
   Genes: BP2820

8. Glycerol kinase, EC 2.7.1.30
   Glycerol + ATP C10H12N5O13P3 => H+ + Glycerol 3-phosphate + ADP C10H12N5O10P2  (cytosol)
   Genes: BP3825

9. 1-hexadec-7-enoyl-sn-glycerol 3-phosphate O-acyltransferase (n-C16:1), EC 2.3.1.51
   1-hexadec-9-enoyl-sn-glycerol 3-phosphate + Cis-hexadec-9-enoyl-[acyl-carrier protein] (n-C16:1) => Acyl carrier protein + 1,2-dihexadec-9-enoyl-sn-glycerol 3-phosphate  (cytosol)
   Genes: BP0036

10. Glycerate kinase, EC 2.7.1.31
   (R)-Glycerate + ATP C10H12N5O13P3 => 3-Phospho-D-glycerate + H+ + ADP C10H12N5O10P2  (cytosol)
   Genes: BP3332

11. Diacylglycerol kinase (n-C16:0), EC 2.7.1.107
   ATP C10H12N5O13P3 + 1,2-Diacyl-sn-glycerol (dihexadecanoyl, n-C16:0) => H+ + 1,2-dihexadecanoyl-sn-glycerol 3-phosphate + ADP C10H12N5O10P2  (cytosol)
   Genes: BP3492

12. Glycerate kinase, EC 2.7.1.165, 2.7.1.31
   ATP C10H12N5O13P3 + (R)-Glycerate => ADP C10H12N5O10P2 + H+ + D-Glycerate 2-phosphate  (cytosol)
   Genes: BP3332

Subsystem: map00561